Methylglyoxal Metabolism in an organism or community that the file does not name
Subsystem of NT5005 (franciscozorrilla/melanie_screen_GEMs), a genome-scale metabolic model of an organism or community that the file does not name. It holds 4 reactions and 6 genes.
The model file names no subsystems; reactions are grouped by the subsystem or pathway that their identifiers have in BiGG, VMH, KEGG or MetaCyc, so a group may be only a fragment of its pathway.

reaction | equation | compartment | EC | gene rule | PMID
Methylglyoxal synthase | Dihydroxyacetone phosphate => Methylglyoxal + Phosphate | cytosol | 4.2.3.3 | NZ_CP022413_2_1282 or NZ_CP022413_2_1378 or NZ_CP022413_2_2210 (can also be spontaneous) | -
L-Lactaldehyde:NADP+ 1-oxidoreductase | H+ + Methylglyoxal + NADPH => L-Lactaldehyde + NADP+ | cytosol | 1.2.1.49 | - | -
Lactoylglutathione lyase | Reduced glutathione + Methylglyoxal => (R)-S-Lactoylglutathione | cytosol | 4.4.1.5 | NZ_CP022413_2_1107 or NZ_CP022413_2_898 | -
Hydroxyacylglutathione hydrolase | H2O + (R)-S-Lactoylglutathione => Reduced glutathione + H+ + D-Lactate | cytosol | 3.1.2.6 | NZ_CP022413_2_985 | -